Cardiolipin Biosynthesis CL(12:0/a-13:0/a-25:0/a-25:0) (SMP0191915)

Organism: Homo sapiens
Category: Metabolite Pathway / Metabolic

Reactions among these elements
1. Dihydroxyacetone phosphate + NADH => Glycerol 3-phosphate + NAD; enzyme: Glycerol-3-phosphate dehydrogenase [NAD(+)], cytoplasmic (GPD1)
2. Lauroyl-CoA + Glycerol 3-phosphate => Coenzyme A + LysoPA(12:0/0:0); enzyme: Glycerol-3-phosphate acyltransferase (GPAM), glycerol-3-phosphate acyltransferase

Proteins
Glycerol-3-phosphate dehydrogenase [NAD(+)], cytoplasmic (GPD1, P21695); 1-Acyl-sn-glycerol-3-phosphate acyltransferase epsilon (AGPAT5, Q9NUQ2); Phosphatidate cytidylyltransferase 2 (CDS2, O95674); CDP-diacylglycerol--glycerol-3-phosphate 3-phosphatidyltransferase, mitochondrial (PGS1, Q32NB8); Phosphatidylglycerophosphatase and protein-tyrosine phosphatase 1 (PTPMT1, Q8WUK0); Cardiolipin synthase (CRLS1, Q9UJA2); Glycerol-3-phosphate acyltransferase

Genes in the diagram
GPAM

Metabolites
Anteisotridecanoyl-CoA; CDP-DG(a-25:0/a-25:0); Coenzyme A; Cytidine monophosphate; Cytidine triphosphate; Dihydroxyacetone phosphate; Glycerol 3-phosphate; Hydrogen Ion; Lauroyl-CoA; LysoPA(12:0/0:0); NAD; NADH; PG(16:0/16:0); Phosphate; Pyrophosphate; Water

Summary
Cardiolipin (CL) is an important component of the inner mitochondrial membrane where it constitutes about 20% of the total lipid composition. It is essential for the optimal function of numerous enzymes that are involved in mitochondrial energy metabolism (Wikipedia). Cardiolipin biosynthesis occurs mainly in the mitochondria, but there also exists an alternative synthesis route for CDP-diacylglycerol that takes place in the endoplasmic reticulum. This second route may supplement this pathway. All membrane-localized enzymes are coloured dark green in the image. First, dihydroxyacetone phosphate (or glycerone phosphate) from glycolysis is used by the cytosolic enzyme glycerol-3-phosphate dehydrogenase [NAD(+)] to synthesize sn-glycerol 3-phosphate. Second, the mitochondrial outer membrane enzyme glycerol-3-phosphate acyltransferase esterifies an acyl-group to the sn-1 position of sn-glycerol 3-phosphate to form 1-acyl-sn-glycerol 3-phosphate (lysophosphatidic acid or LPA). Third, the enzyme 1-acyl-sn-glycerol-3-phosphate acyltransferase converts LPA into phosphatidic acid (PA or 1,2-diacyl-sn-glycerol 3-phosphate) by esterifying an acyl-group to the sn-2 position of the glycerol backbone. PA is then transferred to the inner mitochondrial membrane to continue cardiolipin synthesis. Fourth, magnesium-dependent phosphatidate cytidylyltransferase catalyzes the conversion of PA into CDP-diacylglycerol. Fifth, CDP-diacylglycerol--glycerol-3-phosphate 3-phosphatidyltransferase synthesizes phosphatidylglycerophosphate (PGP). Sixth, phosphatidylglycerophosphatase and protein-tyrosine phosphatase dephosphorylates PGP to form phosphatidylglycerol (PG). Last, cardiolipin synthase catalyzes the synthesis of cardiolipin by transferring a phosphatidyl group from a second CDP-diacylglycerol to PG. It requires a divalent metal cation cofactor.

References
PMID 16678169, PMID 21173190, PMID 22409430, PMID 16460752, PMID 24549054, PMID 7772607, PMID 14702039, PMID 17974005